One subsystem of Path2Models BMID000000142376, a genome-scale metabolic model of Staphylococcus aureus (strain ECT-R 2): 6 reactions and 7 genes.
The model assigns no subsystems; reactions are grouped by the KEGG pathway of their KEGG reaction, so a group may be only a fragment of its pathway. Arrows are two-way because the pipeline did not curate directions.

reaction | equation | compartment | EC | gene rule | PMID
UDP-N-acetylmuramoyl-L-alanine:D-glutamate ligase(ADP-forming) | H(+) + ADP + phosphate + UDP-N-acetylmuramoyl-L-alanyl-D-glutamate(4-) ⇌ UDP-N-acetylmuramoyl-L-alaninate(3-) + ATP + D-glutamate | intracellular | 6.3.2.9 | ECTR2_1039 | -
glutamate racemase | L-glutamate ⇌ D-glutamate | intracellular | 5.1.1.3 | ECTR2_1004 | -
UDP-N-acetylmuramate:L-alanine ligase (ADP-forming) | H(+) + UDP-N-acetylmuramoyl-L-alaninate(3-) + ADP + phosphate ⇌ ATP + L-alanine zwitterion + UDP-N-acetyl-alpha-D-muramate | intracellular | 6.3.2.8 | ECTR2_1580 | -
L-Glutamine amidohydrolase | H2O + L-glutamine zwitterion ⇌ NH4(+) + L-glutamate | intracellular | 1.4.1.13, 1.4.7.1, 3.5.1.2, 3.5.1.38, 4.3.3.6, 6.3.5.4, 6.3.5.5 | ECTR2_1166 | -
L-glutamate:NAD+ oxidoreductase (deaminating) | H2O + NAD(+) + L-glutamate ⇌ H(+) + NADH(2-) + NH4(+) + 2-oxoglutarate | intracellular | 1.4.1.2, 1.4.1.3, 1.4.1.4 | ECTR2_814 or ECTR2_405 or ECTR2_406 | -
L-Glutamate:NADP+ oxidoreductase (deaminating) | H2O + NADP(+) + L-glutamate ⇌ H(+) + NH4(+) + 2-oxoglutarate + NADPH | intracellular | 1.4.1.13, 1.4.1.2, 1.4.1.3, 1.4.1.4 | ECTR2_405 or ECTR2_406 or ECTR2_814 | -

Subsystem: D-Glutamine and D-glutamate metabolism